D-Glutamine and D-glutamate metabolism in [Eubacterium] sp. 36 13 & CAG:86 & RUG185 (metagenomic species pangenome msp_0227)
Subsystem of Gut microbiome atlas model msp_0227, a genome-scale metabolic model of [Eubacterium] sp. 36 13 & CAG:86 & RUG185 (metagenomic species pangenome msp_0227). It holds 3 reactions.
The model file names no subsystems; reactions are grouped by the subsystem or pathway that their identifiers have in BiGG, VMH, KEGG or MetaCyc, so a group may be only a fragment of its pathway.

1. L-Glutamate racemase (rxn00193), EC 5.1.1.3
   L-Glutamate <-> D-Glutamate  (cytosol)

2. UDP-N-acetylmuramoyl-L-alanine:D-glutamate ligase(ADP-forming) (rxn02008), EC 6.3.2.9
   ATP + D-Glutamate + UDP-N-acetylmuramoyl-L-alanine -> ADP + Phosphate + H+ + UDP-N-acetylmuramoyl-L-alanyl-D-glutamate  (cytosol)

3. UDP-N-acetylmuramate:L-alanine ligase (ADP-forming) (rxn02286), EC 6.3.2.8
   ATP + L-Alanine + UDP-MurNAc -> ADP + Phosphate + H+ + UDP-N-acetylmuramoyl-L-alanine  (cytosol)